bin_19_unicycler (gzampieri/coco_paper): Valine, leucine and isoleucine degradation
Organism: an organism or community that the file does not name
3 reactions and 1 gene.
The model file names no subsystems; reactions are grouped by the subsystem or pathway that their identifiers have in BiGG, VMH, KEGG or MetaCyc, so a group may be only a fragment of its pathway.

- 4-Methyl-2-oxopentanoate + CoA + NAD+ -> CO2 + NADH + Isovaleryl-CoA in the cytosol. 2-oxoisovalerate dehydrogenase (acylating; 4-methyl-2-oxopentaoate) (EC 1.2.1.25), encoded by bin_19_unicycler__24_2.
- 3-Methyl-2-oxobutanoate + CoA + NAD+ -> CO2 + NADH + Isobutyryl-CoA in the cytosol. 2-oxoisovalerate dehydrogenase (acylating; 3-methyl-2-oxobutanoate) (EC 1.2.1.25), encoded by bin_19_unicycler__24_2.
- (S)-3-Methyl-2-oxopentanoate + CoA + NAD+ -> CO2 + NADH + 2-Methylbutanoyl-CoA in the cytosol. 2-oxoisovalerate dehydrogenase (acylating; 3-methyl-2-oxopentanoate) (EC 1.2.1.25), encoded by bin_19_unicycler__24_2.